SRR9206484.asm1 (Gibbons-Lab/2021_microbiome_course_data): Tyrosine, Tryptophan, and Phenylalanine Metabolism
Organism: an organism or community that the file does not name
21 reactions and 24 genes.
The model file names no subsystems; reactions are grouped by the subsystem or pathway that their identifiers have in BiGG, VMH, KEGG or MetaCyc, so a group may be only a fragment of its pathway.

1. 3-deoxy-D-arabino-heptulosonate 7-phosphate synthetase (DDPA), EC 2.5.1.54
   D-Erythrose 4-phosphate + H2O + Phosphoenolpyruvate => 2-Dehydro-3-deoxy-D-arabino-heptonate 7-phosphate + Phosphate  (cytosol)
   Genes: k141_140_14

2. 3-dehydroquinate synthase (DHQS), EC 4.2.3.4
   2-Dehydro-3-deoxy-D-arabino-heptonate 7-phosphate => 3-Dehydroquinate + Phosphate  (cytosol)
   Genes: k141_116_62

3. 3-dehydroquinate dehydratase, irreversible (DHQTi), EC 4.2.1.10
   3-Dehydroquinate => 3-Dehydroshikimate + H2O  (cytosol)
   Genes: k141_116_62 or k141_147_20 or k141_89_24

4. Shikimate dehydrogenase (SHK3Dr), EC 1.1.1.25, 1.1.1.282
   3-Dehydroshikimate + H+ + NADPH <=> NADP+ + Shikimate  (cytosol)
   Genes: k141_116_62 or k141_79_19

5. Shikimate kinase (SHKK), EC 2.7.1.71
   ATP + Shikimate => ADP + H+ + Shikimate 5-phosphate  (cytosol)
   Genes: k141_116_62 or k141_29_119

6. 3-phosphoshikimate 1-carboxyvinyltransferase (PSCVT), EC 2.5.1.19
   Phosphoenolpyruvate + Shikimate 5-phosphate <=> 5-O-(1-Carboxyvinyl)-3-phosphoshikimate + Phosphate  (cytosol)
   Genes: k141_116_62 or k141_51_11

7. Chorismate synthase (CHORS), EC 4.2.3.5
   5-O-(1-Carboxyvinyl)-3-phosphoshikimate => Chorismate + Phosphate  (cytosol)
   Genes: k141_56_108

8. Anthranilate synthase (ANS), EC 4.1.3.27
   Chorismate + L-Glutamine => Anthranilate + L-Glutamate + H+ + Pyruvate  (cytosol)
   Genes: k141_45_45 or k141_45_46 or k141_45_47 or (k141_45_45 and k141_45_47) or (k141_45_46 and k141_45_47)

9. Anthranilate phosphoribosyltransferase (ANPRT), EC 2.4.2.18
   Anthranilate + 5-Phospho-alpha-D-ribose 1-diphosphate => Diphosphate + N-(5-Phospho-D-ribosyl)anthranilate  (cytosol)
   Genes: k141_45_45 or k141_45_47

10. Phosphoribosylanthranilate isomerase (irreversible) (PRAIi), EC 5.3.1.24
   N-(5-Phospho-D-ribosyl)anthranilate => 1-(2-Carboxyphenylamino)-1-deoxy-D-ribulose 5-phosphate  (cytosol)
   Genes: k141_37_7 or k141_45_43 or k141_45_44

11. Indole-3-glycerol-phosphate synthase (IGPS), EC 4.1.1.48
   1-(2-Carboxyphenylamino)-1-deoxy-D-ribulose 5-phosphate + H+ => C'-(3-Indolyl)-glycerol 3-phosphate + CO2 + H2O  (cytosol)
   Genes: k141_45_44 or k141_45_46

12. Tryptophan synthase (indoleglycerol phosphate) (TRPS1), EC 4.2.1.20
   C'-(3-Indolyl)-glycerol 3-phosphate + L-Serine => Glyceraldehyde 3-phosphate + H2O + L-Tryptophan  (cytosol)
   Genes: k141_45_42 or k141_45_48 or (k141_36_9 and k141_45_42) or (k141_45_42 and k141_45_48) or (k141_36_9 and k141_45_42 and k141_45_48)

13. Tryptophanase (L-tryptophan) (TRPAS2), EC 4.1.99.1
   H2O + L-Tryptophan <=> Indole + Ammonium + Pyruvate  (cytosol)
   Genes: k141_91_33

14. Tryptophan synthase (indole) (TRPS2), EC 4.2.1.122, 4.2.1.20
   Indole + L-Serine => H2O + L-Tryptophan  (cytosol)
   Genes: k141_36_9 or k141_45_48 or (k141_45_42 and k141_45_48)

15. Tryptophan synthase (indoleglycerol phosphate) (TRPS3), EC 4.1.2.8, 4.2.1.20
   C'-(3-Indolyl)-glycerol 3-phosphate => Glyceraldehyde 3-phosphate + Indole  (cytosol)
   Genes: k141_45_42 or k141_45_48 or (k141_45_42 and k141_45_48)

16. Phenylalanine transaminase (PHETA1), EC 2.6.1.1, 2.6.1.5, 2.6.1.57, 2.6.1.9
   2-Oxoglutarate + L-Phenylalanine <=> L-Glutamate + Phenylpyruvate  (cytosol)
   Genes: k141_108_4 or k141_134_106 or k141_45_4 or k141_91_13

17. Tyrosine transaminase (TYRTA), EC 2.6.1.1, 2.6.1.5, 2.6.1.57, 2.6.1.9
   2-Oxoglutarate + L-Tyrosine <=> 3-(4-Hydroxyphenyl)pyruvate + L-Glutamate  (cytosol)
   Genes: k141_108_4 or k141_134_106 or k141_45_4 or k141_91_13

18. Tyrosine transaminase  irreversible (TYRTAi), EC 2.6.1.1, 2.6.1.5, 2.6.1.57, 2.6.1.9
   3-(4-Hydroxyphenyl)pyruvate + L-Glutamate => 2-Oxoglutarate + L-Tyrosine  (cytosol)
   Genes: k141_108_4 or k141_91_13

19. Chorismate mutase (CHORM), EC 5.4.99.5
   Chorismate => Prephenate  (cytosol)
   Genes: k141_140_12 or k141_140_14 or k141_140_15

20. Prephenate dehydrogenase (PPND), EC 1.3.1.12
   NAD+ + Prephenate => 3-(4-Hydroxyphenyl)pyruvate + CO2 + NADH  (cytosol)
   Genes: k141_140_15

21. Prephenate dehydratase (PPNDH), EC 4.2.1.51, 4.2.1.91
   H+ + Prephenate => CO2 + H2O + Phenylpyruvate  (cytosol)
   Genes: k141_140_12